adeninyl adenosylcobamide biosynthesis from adenosylcobinamide-GDP in an organism or community that the file does not name
Subsystem of ecoli_k12_genome (kshitijtandon/fisabio-gapseq-workshop), a genome-scale metabolic model of an organism or community that the file does not name. It holds 6 reactions and 3 genes.

reaction | equation | compartment | EC | gene rule | PMID
rxn02897_c0: Nicotinate-nucleotide:dimethylbenzimidazole phospho-D-ribosyltransferase | Nicotinate ribonucleotide + Dimethylbenzimidazole <=> H+ + Niacin + alpha-Ribazole 5'-phosphate | cytosol | 2.4.2.21 | NP_416495.1 | -
rxn03150_c0: alpha-ribazole 5-phosphate phosphatase | H2O + alpha-Ribazole 5'-phosphate => Phosphate + alpha-Ribazole | cytosol | 3.1.3.73 | NP_415171.1 | -
rxn03538_c0: Adenosylcobalamin 5'-phosphate synthase | alpha-Ribazole + Adenosylcobinamide-GDP <=> H+ + GMP + Calomide | cytosol | 2.7.8.26 | NP_416496.1 | -
rxn10582_c0: Nicotinate-nucleotide 5-hydroxybenzimidazole phosphoribosyltransferase | Nicotinate ribonucleotide + 5-hydroxybenzimidazole => H+ + Niacin + N1-(5-Phospho-alpha-D-ribosyl)-5-hydroxybenzimidazole | cytosol | 2.4.2.21 | NP_416495.1 | -
rxn46006_c0: adenosylcobinamide-GDP ribazoletransferase | Adenosylcobinamide-GDP + N1-(5-Phospho-alpha-D-ribosyl)-5-hydroxybenzimidazole => H+ + GMP + Coalpha-[alpha-(5-hydroxybenzimidazolyl)]-Cobeta-adenosylcobamide 5'-phosphate | cytosol | 2.7.8.26 | NP_416496.1 | -
rxn48494_c0: adenosylcobalamin/?-ribazole phosphatase | H2O + Coalpha-[alpha-(5-hydroxybenzimidazolyl)]-Cobeta-adenosylcobamide 5'-phosphate => Phosphate + Coalpha-[alpha-(5-hydroxybenzimidazolyl)]-Cobeta-adenosylcobamide | cytosol | 3.1.3.73 | NP_415171.1 | -

Genes: NP_416495.1, NP_415171.1, NP_416496.1